Lactobacillus reuteri strain 103v (Tjmoutinho/Lactobacillus): Butanoate metabolism
Organism: Limosilactobacillus reuteri
3 reactions and 2 genes.
The model file names no subsystems; reactions are grouped by the subsystem or pathway that their identifiers have in BiGG, VMH, KEGG or MetaCyc, so a group may be only a fragment of its pathway.

- NAD + BDOH ⇌ NADH + H+ + ACTN in the cytosol. (R,R)-Butane-2,3-diol:NAD+ oxidoreductase (EC 1.1.1.4), encoded by 1598_._344_._peg_._1593.
- ACTN ⇌ (S)-Acetoin in the cytosol. (R)-Acetoin racemase (EC 5.1.2.4), encoded by 1598_._344_._peg_._1715.
- NAD + ACTN ⇌ NADH + H+ + DTYL in the cytosol. Acetoin:NAD+ oxidoreductase (EC 1.1.1.-, 1.1.1.304, 1.1.1.5), encoded by 1598_._344_._peg_._1593.

Genes: 1598_._344_._peg_._1593, 1598_._344_._peg_._1715